One subsystem of AGORA 1.03 Finegoldia magna ATCC 29328, a genome-scale metabolic model of Finegoldia magna ATCC 29328: 21 reactions and 25 genes.

1. alcohol dehydrogenase (ethanol), EC 1.1.1.1, 1.1.1.71
   ethanol + NAD+ <=> acetaldehyde + H+ + NADH  (cytosol)
   Genes: g.927.peg.1317 or g.927.peg.1317

2. Aldehyde Dehydrogenase (Acetaldehyde, NAD), EC 1.2.1.3, 1.2.1.5
   acetaldehyde + H2O + NAD+ => acetate + 2 H+ + NADH  (cytosol)
   Genes: g.927.peg.367

3. Enolase, EC 4.2.1.11
   D-Glycerate 2-phosphate <=> H2O + Phosphoenolpyruvate  (cytosol)
   Genes: 334413.6.peg.994

4. Pyruvate Kinase, EC 2.7.1.40
   ADP + H+ + Phosphoenolpyruvate => ATP + pyruvate  (cytosol)
   Genes: g.927.peg.661

5. Pyruvate,phosphate dikinase., EC 2.7.9.1
   ATP + phosphate + pyruvate => AMP + H+ + Phosphoenolpyruvate + Diphosphate  (cytosol)
   Genes: g.927.peg.435

6. fructose-1-phosphate kinase, EC 2.7.1.56
   ATP + D-Fructose 1-phosphate => ADP + D-Fructose 1,6-bisphosphate + H+  (cytosol)
   Genes: 334413.6.peg.1493 or 334413.6.peg.474

7. Fructose-Bisphosphate Aldolase, EC 4.1.2.13
   D-Fructose 1,6-bisphosphate <=> Dihydroxyacetone phosphate + Glyceraldehyde 3-phosphate  (cytosol)
   Genes: 334413.6.peg.1491

8. Triose-Phosphate Isomerase, EC 5.3.1.1
   Dihydroxyacetone phosphate <=> Glyceraldehyde 3-phosphate  (cytosol)
   Genes: 334413.6.peg.996

9. Glyceraldehyde-3-Phosphate Dehydrogenase, EC 1.2.1.12, 1.2.1.59
   Glyceraldehyde 3-phosphate + NAD+ + phosphate <=> 3-Phospho-D-glyceroyl phosphate + H+ + NADH  (cytosol)
   Genes: 334413.6.peg.998

10. Phosphoglycerate Kinase, EC 2.7.2.3
   3-Phospho-D-glycerate + ATP <=> 3-Phospho-D-glyceroyl phosphate + ADP  (cytosol)
   Genes: 334413.6.peg.997

11. Fructose-Bisphosphatase, EC 3.1.3.11
   D-Fructose 1,6-bisphosphate + H2O => D-Fructose 6-phosphate + phosphate  (cytosol)
   Genes: 334413.6.peg.713

12. beta-D-Glucose 6-phosphate ketol-isomerase, EC 5.3.1.9
   beta-D-glucose 6-phosphate <=> D-Fructose 6-phosphate  (cytosol)
   Genes: g.927.peg.1601

13. Phosphofructokinase, EC 2.7.1.11
   ATP + D-Fructose 6-phosphate => ADP + D-Fructose 1,6-bisphosphate + H+  (cytosol)
   Genes: 334413.6.peg.1207

14. Pyrophosphate--fructose 6-phosphate 1-phosphotransferase, beta subunit (EC 2.7.1.90)
   D-Fructose 6-phosphate + Diphosphate => D-Fructose 1,6-bisphosphate + H+ + phosphate  (cytosol)
   Genes: 334413.6.peg.688

15. Glucose-6-Phosphate Isomerase, EC 5.3.1.9
   D-Glucose 6-phosphate <=> D-Fructose 6-phosphate  (cytosol)
   Genes: 334413.6.peg.486

16. glucose-1-phosphate adenylyltransferase, EC 2.7.7.27
   ATP + D-Glucose 1-phosphate + H+ => ADP alpha-D-glucoside(2-) + Diphosphate  (cytosol)
   Genes: g.927.peg.224 and g.927.peg.860

17. Phosphoenolpyruvate Carboxykinase (GTP)
   GTP + Oxaloacetate => CO2 + GDP + Phosphoenolpyruvate  (cytosol)
   Genes: g.927.peg.1068

18. Phosphofructokinase, EC 2.7.1.11, 2.7.1.144, 2.7.1.56
   ATP + D-Tagatose 6-phosphate => ADP + H+ + D-Tagatose 1,6-biphosphate  (cytosol)
   Genes: (g.927.peg.1589 and (g.927.peg.1009 or g.927.peg.30)) or g.927.peg.506

19. Phosphoglycerate Mutase, EC 5.4.2.1, 5.4.2.11, 5.4.2.12
   D-Glycerate 2-phosphate <=> 3-Phospho-D-glycerate  (cytosol)
   Genes: 334413.6.peg.676 or 334413.6.peg.995

20. Phosphoglucomutase, EC 5.4.2.2, 5.4.2.5, 5.4.2.8
   D-Glucose 1-phosphate <=> D-Glucose 6-phosphate  (cytosol)

21. alpha-D-Glucose 6-phosphate ketol-isomerase, EC 5.1.3.15, 5.3.1.9
   D-Glucose 6-phosphate <=> beta-D-glucose 6-phosphate  (cytosol)
   Genes: g.927.peg.1601

Subsystem: Glycolysis/gluconeogenesis